# Cardiolipin Biosynthesis CL(15:0/a-15:0/i-19:0/20:0) (SMP0300600)

Organism: Mus musculus
Category: Metabolite Pathway / Metabolic

## Description
Cardiolipin (CL) is an important component of the inner mitochondrial membrane where it constitutes about 20% of the total lipid composition. It is essential for the optimal function of numerous enzymes that are involved in mitochondrial energy metabolism (Wikipedia). Cardiolipin biosynthesis occurs mainly in the mitochondria, but there also exists an alternative synthesis route for CDP-diacylglycerol that takes place in the endoplasmic reticulum. This second route may supplement this pathway. All membrane-localized enzymes are coloured dark green in the image. First, dihydroxyacetone phosphate (or glycerone phosphate) from glycolysis is used by the cytosolic enzyme glycerol-3-phosphate dehydrogenase [NAD(+)] to synthesize sn-glycerol 3-phosphate. Second, the mitochondrial outer membrane enzyme glycerol-3-phosphate acyltransferase esterifies an acyl-group to the sn-1 position of sn-glycerol 3-phosphate to form 1-acyl-sn-glycerol 3-phosphate (lysophosphatidic acid or LPA). Third, the enzyme 1-acyl-sn-glycerol-3-phosphate acyltransferase converts LPA into phosphatidic acid (PA or 1,2-diacyl-sn-glycerol 3-phosphate) by esterifying an acyl-group to the sn-2 position of the glycerol backbone. PA is then transferred to the inner mitochondrial membrane to continue cardiolipin synthesis. Fourth, magnesium-dependent phosphatidate cytidylyltransferase catalyzes the conversion of PA into CDP-diacylglycerol. Fifth, CDP-diacylglycerol--glycerol-3-phosphate 3-phosphatidyltransferase synthesizes phosphatidylglycerophosphate (PGP). Sixth, phosphatidylglycerophosphatase and protein-tyrosine phosphatase dephosphorylates PGP to form phosphatidylglycerol (PG). Last, cardiolipin synthase catalyzes the synthesis of cardiolipin by transferring a phosphatidyl group from a second CDP-diacylglycerol to PG. It requires a divalent metal cation cofactor.

## Reactions among these elements
1. Dihydroxyacetone phosphate + NADH => Glycerol 3-phosphate + NAD; catalyst: Glycerol-3-phosphate dehydrogenase [NAD(+)], cytoplasmic (Gpd1)
2. CDP-DG(15:0/15:0) + Glycerol 3-phosphate => PGP(15:0/15:0) + Cytidine monophosphate; catalyst: CDP-diacylglycerol--glycerol-3-phosphate 3-phosphatidyltransferase, mitochondrial

## Proteins
Glycerol-3-phosphate dehydrogenase [NAD(+)], cytoplasmic (Gpd1, P13707); Glycerol-3-phosphate dehydrogenase [NAD(+)], cytoplasmic (Gpd1, Q5DTS5); 1-Acyl-sn-glycerol-3-phosphate acyltransferase epsilon (Agpat5, Q9D1E8); 1-acyl-sn-glycerol-3-phosphate acyltransferase epsilon (Agpat5, Q8CGN6); Phosphatidate cytidylyltransferase 2 (Cds2, Q99L43); Phosphatidate cytidylyltransferase 2 (Cds2, Q6NSU1); CDP-diacylglycerol--glycerol-3-phosphate 3-phosphatidyltransferase, mitochondrial (Pgs1, Q8BHF7); CDP-diacylglycerol--glycerol-3-phosphate 3-phosphatidyltransferase, mitochondrial (Pgs1, Q8R4R7); Phosphatidylglycerophosphatase and protein-tyrosine phosphatase 1 (Ptpmt1, Q66GT5); Phosphatidylglycerophosphatase and protein-tyrosine phosphatase 1 (Ptpmt1, Q9D622); Glycerol-3-phosphate acyltransferase; Cardiolipin synthase

## Genes in the diagram
Gpam, Crls1

## Metabolites
CDP-DG(15:0/15:0); Coenzyme A; Cytidine monophosphate; Cytidine triphosphate; Dihydroxyacetone phosphate; Glycerol 3-phosphate; Hydrogen Ion; LysoPA(15:0/0:0); NAD; NADH; Oleoyl-CoA; PA(15:0/15:0); PG(16:0/16:0); PGP(15:0/15:0); Phosphate; Pyrophosphate; Tetradecanoyl-CoA ; Water

## References
PMID 3027100, PMID 3755721, PMID 3015943, PMID 1721057, PMID 16682971, PMID 16141072